# Cardiolipin Biosynthesis CL(14:0/16:0/16:1(9Z)/22:6(4Z,7Z,10Z,13Z,16Z,19Z)) (SMP0274120)

Organism: Mus musculus
Category: Metabolite Pathway / Metabolic

## Summary
Cardiolipin (CL) is an important component of the inner mitochondrial membrane where it constitutes about 20% of the total lipid composition. It is essential for the optimal function of numerous enzymes that are involved in mitochondrial energy metabolism (Wikipedia). Cardiolipin biosynthesis occurs mainly in the mitochondria, but there also exists an alternative synthesis route for CDP-diacylglycerol that takes place in the endoplasmic reticulum. This second route may supplement this pathway. All membrane-localized enzymes are coloured dark green in the image. First, dihydroxyacetone phosphate (or glycerone phosphate) from glycolysis is used by the cytosolic enzyme glycerol-3-phosphate dehydrogenase [NAD(+)] to synthesize sn-glycerol 3-phosphate. Second, the mitochondrial outer membrane enzyme glycerol-3-phosphate acyltransferase esterifies an acyl-group to the sn-1 position of sn-glycerol 3-phosphate to form 1-acyl-sn-glycerol 3-phosphate (lysophosphatidic acid or LPA). Third, the enzyme 1-acyl-sn-glycerol-3-phosphate acyltransferase converts LPA into phosphatidic acid (PA or 1,2-diacyl-sn-glycerol 3-phosphate) by esterifying an acyl-group to the sn-2 position of the glycerol backbone. PA is then transferred to the inner mitochondrial membrane to continue cardiolipin synthesis. Fourth, magnesium-dependent phosphatidate cytidylyltransferase catalyzes the conversion of PA into CDP-diacylglycerol. Fifth, CDP-diacylglycerol--glycerol-3-phosphate 3-phosphatidyltransferase synthesizes phosphatidylglycerophosphate (PGP). Sixth, phosphatidylglycerophosphatase and protein-tyrosine phosphatase dephosphorylates PGP to form phosphatidylglycerol (PG). Last, cardiolipin synthase catalyzes the synthesis of cardiolipin by transferring a phosphatidyl group from a second CDP-diacylglycerol to PG. It requires a divalent metal cation cofactor.

## References
PMID 3027100, PMID 3755721, PMID 3015943, PMID 1721057, PMID 16682971, PMID 16141072